One subsystem of AGORA2 Streptococcus agalactiae MRI Z1 211, a genome-scale metabolic model of Streptococcus agalactiae MRI Z1 211, version 2.01: 17 reactions and 18 genes.

reaction | equation | compartment | EC | gene rule | PMID
O3-Acetyl-L-serine acetate-lyase (adding 3,4-dihydroxypyridin-1-yl) | 3,4-Dihydroxypyridine + O-Acetyl-L-serine <-> 3-(3,4-Dihydroxypyridin-1-yl)-L-alanine + Acetate + 2 H+ | cytosol | - | WP_000262516.1 or SAG0159_RS116225 | -
aspartate kinase, irreversible | L-aspartate + ATP -> 4-Phospho-L-aspartate + ADP | cytosol | - | 1154874.3.347.peg | -
aspartate-semialdehyde dehydrogenase | L-Aspartate 4-semialdehyde + NADP+ + phosphate <-> 4-Phospho-L-aspartate + H+ + NADPH | cytosol | 1.2.1.11 | 1154874.3.1164_2.peg | -
choline dehydrogenase | Choline + NAD+ -> betaine aldehyde + H+ + NADH | cytosol | 1.1.1.-, 1.1.1.1 | SAG0159_RS114855 or QOR44_RS07990 [WP_001200719.1] or SAG0159_RS114850 | -
glycine cleavage complex | S-Aminomethyldihydrolipoylprotein + 5,6,7,8-Tetrahydrofolate -> Dihydrolipolprotein + 5,10-Methylenetetrahydrofolate + Ammonium | cytosol | 2.1.2.10 | SAG0159_RS114725 or WP_000685109.1 | -
Glycine Hydroxymethyltransferase, Reversible | L-serine + 5,6,7,8-Tetrahydrofolate <-> Glycine + H2O + 5,10-Methylenetetrahydrofolate | cytosol | 2.1.2.1 | 1154874.3.1145.peg | -
Threonine Aldolase | L-threonine <-> Acetaldehyde + Glycine | cytosol | 4.1.2.5 | 1154874.3.1594.peg | -
glycerate dehydrogenase | H+ + 3-hydroxypyruvate + NADH <-> D-glycerate + NAD+ | cytosol | 1.1.1.29 | SAG0159_RS113775 or SAG0159_RS113775 or SAG0159_RS113775 | -
Glycerate dehydrogenase (NADP) | H+ + 3-hydroxypyruvate + NADPH <-> D-glycerate + NADP+ | cytosol | 1.1.1.79, 1.1.1.81 | SAG0159_RS113775 or SAG0159_RS113775 | -
homoserine dehydrogenase (NADH) | L-homoserine + NAD+ <-> L-Aspartate 4-semialdehyde + H+ + NADH | cytosol | 1.1.1.3 | 1154874.3.1100.peg | -
homoserine dehydrogenase (NADPH) | L-homoserine + NADP+ <-> L-Aspartate 4-semialdehyde + H+ + NADPH | cytosol | 1.1.1.3 | 1154874.3.1100.peg | -
homoserine kinase | ATP + L-homoserine -> ADP + H+ + O-phosphonato-L-homoserine(2-) | cytosol | 2.7.1.39 | 1154874.3.1101_6.peg | -
Threonine Synthase | H2O + O-phosphonato-L-homoserine(2-) -> phosphate + L-threonine | cytosol | 4.2.3.1 | 1154874.3.1326.peg | -
L-Threonine Deaminase | L-threonine -> 2-Oxobutanoate + Ammonium | cytosol | 4.3.1.19 | - | -
3-Phospho-D-glycerateNAD+ 2-oxidoreductase | 3-Phospho-D-glycerate + NAD+ <-> 3-phosphonatooxypyruvate(3-) + H+ + NADH | cytosol | 1.1.1.95 | 1154874.3.1789.peg | -
Phosphoserine Transaminase | 3-phosphonatooxypyruvate(3-) + L-glutamate -> 2-Oxoglutarate + O-Phospho-L-serine | cytosol | 2.6.1.52 | 1154874.3.1787_2.peg | -
Phosphoserine Phosphatase (L-Serine) | H2O + O-Phospho-L-serine -> phosphate + L-serine | cytosol | 3.1.3.3 | 1154874.3.1195_4.peg | -

Subsystem: Glycine, serine, alanine, and threonine metabolism